KBase model GCF_000209675.1: Purine metabolism
Organism: Gallibacterium anatis UMN179
51 reactions and 30 genes.
The model file names no subsystems; reactions are grouped by the subsystem or pathway that their identifiers have in BiGG, VMH, KEGG or MetaCyc, so a group may be only a fragment of its pathway.

1. guanosine-3',5'-bis(diphosphate) 3'-diphosphohydrolase (rxn00242_c0), EC 3.1.7.2
   H2O + Guanosine 3',5'-bis(diphosphate) => PPi + GDP  (cytosol)
   Genes: UMN179_RS04530

2. ATP:AMP phosphotransferase (rxn00097_c0), EC 2.7.4.3
   ATP + AMP + H+ <=> 2 ADP  (cytosol)
   Genes: UMN179_RS02105

3. 1-(5-Phospho-D-ribosyl)-5-amino-4-imidazolecarboxylate carboxy-lyase (rxn02938_c0), EC 4.1.1.21
   H+ + 5'-Phosphoribosyl-4-carboxy-5-aminoimidazole => CO2 + AIR  (cytosol)
   Genes: (UMN179_RS11290 and UMN179_RS11295) or UMN179_RS11290 or UMN179_RS11295

4. 2-(Formamido)-N1-(5-phosphoribosyl)acetamidine cyclo-ligase (ADP-forming) (rxn02937_c0), EC 6.3.3.1
   ATP + 5'-Phosphoribosylformylglycinamidine <=> ADP + Phosphate + H+ + AIR  (cytosol)
   Genes: UMN179_RS02015

5. 2'-Deoxyguanosine 5'-monophosphate phosphohydrolase (rxn01445_c0), EC 3.1.3.5
   H2O + dGMP => Phosphate + Deoxyguanosine  (cytosol)
   Genes: UMN179_RS07900

6. Deoxyguanosine:orthophosphate ribosyltransferase (rxn01446_c0), EC 2.4.2.1, 2.4.2.4
   Phosphate + Deoxyguanosine <=> Guanine + deoxyribose-1-phosphate  (cytosol)
   Genes: UMN179_RS08860

7. guanosine:phosphate alpha-D-ribosyltransferase (rxn01548_c0), EC 2.4.2.1, 2.4.2.15
   Phosphate + Guanosine <=> Guanine + Ribose 1-phosphate  (cytosol)
   Genes: UMN179_RS08860

8. GMP:diphosphate 5-phospho-alpha-D-ribosyltransferase (rxn00915_c0), EC 2.4.2.22, 2.4.2.7, 2.4.2.8
   PRPP + Guanine => PPi + H+ + GMP  (cytosol)
   Genes: UMN179_RS00385 or UMN179_RS10480

9. Guanosine 5'-monophosphate phosphohydrolase (rxn00913_c0), EC 3.1.3.5
   H2O + GMP => Phosphate + Guanosine  (cytosol)
   Genes: UMN179_RS07900

10. ATP:GMP phosphotransferase (rxn00239_c0), EC 2.7.4.8
   ATP + H+ + GMP <=> ADP + GDP  (cytosol)
   Genes: UMN179_RS04540

11. inosine:phosphate alpha-D-ribosyltransferase (rxn01358_c0), EC 2.4.2.1, 2.4.2.15
   Phosphate + Inosine <=> HYXN + Ribose 1-phosphate  (cytosol)
   Genes: UMN179_RS08860

12. IMP:diphosphate phospho-D-ribosyltransferase (rxn00836_c0), EC 2.4.2.8
   PRPP + HYXN => PPi + H+ + IMP  (cytosol)
   Genes: UMN179_RS00385

13. IMP:L-aspartate ligase (GDP-forming) (rxn00838_c0), EC 6.3.4.4
   GTP + L-Aspartate + IMP => Phosphate + GDP + 2 H+ + Adenylosuccinate  (cytosol)
   Genes: UMN179_RS03195

14. N6-(1,2-dicarboxyethyl)AMP AMP-lyase (fumarate-forming) (rxn00800_c0), EC 4.3.2.2
   Adenylosuccinate <=> AMP + Fumarate  (cytosol)
   Genes: UMN179_RS06465

15. 1-(5'-Phosphoribosyl)-5-amino-4-(N-succinocarboxamide)-imidazole AMP-lyase (rxn03136_c0), EC 4.3.2.2
   SAICAR <=> H+ + Fumarate + AICAR  (cytosol)
   Genes: UMN179_RS06465

16. 10-Formyltetrahydrofolate:5'-phosphoribosyl-5-amino-4-imidazolecarboxamide formyltransferase (rxn03137_c0), EC 2.1.2.3
   10-Formyltetrahydrofolate + AICAR <=> Tetrahydrofolate + FAICAR  (cytosol)
   Genes: UMN179_RS03500

17. 10-Formyltetrahydrofolate:5'-phosphoribosylglycinamide formyltransferase (rxn03004_c0), EC 2.1.2.2
   10-Formyltetrahydrofolate + GAR <=> H+ + Tetrahydrofolate + N-Formyl-GAR  (cytosol)
   Genes: UMN179_RS02020

18. 5'-Phosphoribosylformylglycinamide:L-glutamine amido-ligase (ADP-forming) (rxn03084_c0), EC 6.3.5.3
   H2O + ATP + L-Glutamine + N-Formyl-GAR => ADP + Phosphate + L-Glutamate + H+ + 5'-Phosphoribosylformylglycinamidine  (cytosol)
   Genes: UMN179_RS05405

19. IMP 1,2-hydrolase (decyclizing) (rxn00832_c0), EC 2.1.2.3, 3.5.4.10
   H2O + IMP <=> FAICAR  (cytosol)
   Genes: UMN179_RS03500

20. Inosine 5'-monophosphate phosphohydrolase (rxn00831_c0), EC 3.1.3.5, 3.1.3.99
   H2O + IMP => Phosphate + Inosine  (cytosol)
   Genes: UMN179_RS07900

21. IMP:NAD+ oxidoreductase (rxn00834_c0), EC 1.1.1.205
   H2O + NAD + IMP <=> NADH + H+ + XMP  (cytosol)
   Genes: UMN179_RS12105

22. Xanthosine 5'-phosphate phosphohydrolase (rxn01961_c0), EC 3.1.3.5
   H2O + XMP => Phosphate + Xanthosine  (cytosol)
   Genes: UMN179_RS07900

23. Xanthosine:orthophosphate ribosyltransferase (rxn01649_c0), EC 2.4.2.-, 2.4.2.1
   Phosphate + Xanthosine <=> XAN + Ribose 1-phosphate  (cytosol)
   Genes: UMN179_RS08860

24. XMP:pyrophosphate phosphoribosyltransferase (rxn01544_c0), EC 2.4.2.22, 2.4.2.8
   PRPP + XAN => PPi + H+ + XMP  (cytosol)
   Genes: UMN179_RS00385 or UMN179_RS10480

25. Xanthosine-5'-phosphate:ammonia ligase (AMP-forming) (rxn00916_c0), EC 6.3.4.1, 6.3.5.2
   ATP + NH3 + XMP => PPi + AMP + 3 H+ + GMP  (cytosol)

26. Adenosine:phosphate alpha-D-ribosyltransferase (rxn01138_c0), EC 2.4.2.1
   Phosphate + Adenosine <=> Adenine + Ribose 1-phosphate  (cytosol)
   Genes: UMN179_RS08860

27. AMP:diphosphate phospho-D-ribosyltransferase (rxn00139_c0), EC 2.4.2.7, 2.4.2.8
   PRPP + Adenine => PPi + AMP + H+  (cytosol)
   Genes: UMN179_RS10140

28. Deoxyadenosine:orthophosphate ribosyltransferase (rxn01859_c0), EC 2.4.2.1
   Phosphate + Deoxyadenosine <=> Adenine + deoxyribose-1-phosphate  (cytosol)
   Genes: UMN179_RS08860

29. Deoxyinosine:orthophosphate ribosyltransferase (rxn01985_c0), EC 2.4.2.1, 2.4.2.4
   Phosphate + Deoxyinosine <=> HYXN + deoxyribose-1-phosphate  (cytosol)
   Genes: UMN179_RS08860

30. 2'-Deoxyguanosine 5'-triphosphate:oxydized-thioredoxin 2'-oxidoreductase (rxn05234_c0), EC 1.17.4.2
   GTP + trdrd => H2O + dGTP + trdox  (cytosol)
   Genes: UMN179_RS10020

31. ATP:dGDP phosphotransferase (rxn01353_c0), EC 2.7.4.6
   ATP + dGDP <=> ADP + dGTP  (cytosol)
   Genes: UMN179_RS08670

32. rxn04457 (rxn04457_c0)
   5-Hydroxy-2-oxo-4-ureido-2,5-dihydro-1H-imidazole-5-carboxylate => CO2 + (R)-Allantoin  (cytosol)

33. 5-phosphoribosylamine:diphosphate phospho-alpha-D-ribosyltransferase (glutamate-amidating) (rxn00790_c0), EC 2.4.2.14
   H2O + L-Glutamine + PRPP => PPi + L-Glutamate + H+ + 5-Phosphoribosylamine  (cytosol)
   Genes: UMN179_RS00445

34. 5-Phospho-D-ribosylamine:glycine ligase (ADP-forming) (rxn02895_c0), EC 6.3.4.13
   ATP + Glycine + 5-Phosphoribosylamine => ADP + Phosphate + H+ + GAR  (cytosol)
   Genes: UMN179_RS03495

35. ATP:GDP phosphotransferase (rxn00237_c0), EC 2.7.4.6
   ATP + GDP <=> ADP + GTP  (cytosol)
   Genes: UMN179_RS08670

36. Adenosine 5'-monophosphate phosphohydrolase (rxn00132_c0), EC 3.1.3.5
   H2O + AMP => Phosphate + Adenosine  (cytosol)
   Genes: UMN179_RS07900

37. P1,P4-bis(5'-adenosyl)-tetraphosphate nucleotidebisphosphohydrolase (rxn00095_c0), EC 3.6.1.41
   H2O + AppppA => 2 ADP  (cytosol)
   Genes: UMN179_RS04450

38. ATP:(d)GMP phosphotransferase (rxn01509_c0), EC 2.7.4.12, 2.7.4.8
   ATP + H+ + dGMP <=> ADP + dGDP  (cytosol)
   Genes: UMN179_RS04540

39. 1-(5-Phosphoribosyl)-5-amino-4-carboxyimidazole:L-aspartate ligase (ADP-forming) (rxn03147_c0), EC 6.3.2.6
   ATP + L-Aspartate + 5'-Phosphoribosyl-4-carboxy-5-aminoimidazole => ADP + Phosphate + H+ + SAICAR  (cytosol)
   Genes: UMN179_RS02725

40. ATP:IDP phosphotransferase (rxn00515_c0), EC 2.7.4.6
   ATP + IDP <=> ADP + ITP  (cytosol)
   Genes: UMN179_RS08670

41. ADPribose ribophosphohydrolase (rxn00775_c0), EC 3.6.1.-, 3.6.1.13, 3.6.1.21
   H2O + ADPribose => AMP + 2 H+ + ribose-5-phosphate  (cytosol)
   Genes: UMN179_RS07480

42. 2'-Deoxyadenosine 5'-diphosphate:oxidized-thioredoxin 2'-oxidoreductase (rxn05231_c0), EC 1.17.4.1
   ADP + trdrd => H2O + dADP + trdox  (cytosol)
   Genes: UMN179_RS12375 or UMN179_RS12380

43. ATP:dAMP phosphotransferase (rxn01127_c0), EC 2.7.4.11, 2.7.4.3
   ATP + H+ + dAMP <=> ADP + dADP  (cytosol)
   Genes: UMN179_RS02105

44. ATP:dADP phosphotransferase (rxn00839_c0), EC 2.7.4.6
   ATP + dADP <=> ADP + dATP  (cytosol)
   Genes: UMN179_RS08670

45. ATP:GTP 3'-diphosphotransferase (rxn00303_c0), EC 2.7.6.5
   ATP + GTP <=> AMP + 2 H+ + Guanosine 5'-triphosphate,3'-diphosphate  (cytosol)
   Genes: UMN179_RS06815 or UMN179_RS04530

46. ATP diphosphate-lyase (cyclizing; 3',5'-cyclic-AMP-forming) (rxn00065_c0), EC 4.6.1.1
   ATP => PPi + H+ + cAMP  (cytosol)
   Genes: (UMN179_RS09400 and UMN179_RS11115) or (UMN179_RS09400 and UMN179_RS11115)

47. 2',3'-Cyclic AMP 3'-nucleotidohydrolase (rxn02521_c0), EC 3.1.4.16
   H2O + 2',3'-Cyclic AMP => H+ + 3'-AMP  (cytosol)
   Genes: UMN179_RS02960

48. 2',3'-Cyclic GMP 3'-nucleotidohydrolase (rxn03483_c0), EC 3.1.4.16
   H2O + 2',3'-Cyclic GMP => H+ + Gp  (cytosol)
   Genes: UMN179_RS02960

49. 2'-Deoxyadenosine 5'-monophosphate phosphohydrolase (rxn01507_c0), EC 3.1.3.5
   H2O + dAMP => Phosphate + Deoxyadenosine  (cytosol)
   Genes: UMN179_RS07900

50. 2'-Deoxyguanosine 5'-diphosphate:oxidized-thioredoxin 2'-oxidoreductase (rxn05233_c0), EC 1.17.4.1
   GDP + trdrd => H2O + dGDP + trdox  (cytosol)
   Genes: UMN179_RS12375 or UMN179_RS12380

51. 2'-Deoxyadenosine 5'-triphosphate:oxydized-thioredoxin 2'-oxidoreductase (rxn05232_c0), EC 1.17.4.2
   ATP + trdrd => H2O + dATP + trdox  (cytosol)
   Genes: UMN179_RS10020